One subsystem of KBase model GCF_001020985.1, a genome-scale metabolic model of Corynebacterium mustelae: 9 reactions and 3 genes.
The model file names no subsystems; reactions are grouped by the subsystem or pathway that their identifiers have in BiGG, VMH, KEGG or MetaCyc, so a group may be only a fragment of its pathway.

reaction | equation | compartment | EC | gene rule | PMID
D-ribulose 5-phosphate formate-lyase (L-3,4-dihydroxybutan-2-one 4-phosphate-forming) | D-Ribulose5-phosphate -> Formate + H+ + 3-4-dihydroxy-2-butanone4-phosphate | cytosol | 4.1.99.12 | CMUST_RS14030 and CMUST_RS09715 | -
5-amino-6-(D-ribitylamino)uracil butanedionetransferase | 4--1-D-Ribitylamino-5-aminouracil + 3-4-dihydroxy-2-butanone4-phosphate -> 2 H2O + Phosphate + H+ + 6-7-Dimethyl-8--1-D-ribityllumazine | cytosol | 2.5.1.78 | - | -
6,7-Dimethyl-8-(1-D-ribityl)lumazine:6,7-dimethyl-8-(1-D-ribityl)lumazine 2,3-butanediyltransferase | H+ + 2 6-7-Dimethyl-8--1-D-ribityllumazine -> Riboflavin + 4--1-D-Ribitylamino-5-aminouracil | cytosol | 2.5.1.9 | - | -
ATP:riboflavin 5'-phosphotransferase | ATP + Riboflavin <-> ADP + FMN + H+ | cytosol | 2.7.1.26 | CMUST_RS09095 | -
ATP:FMN adenylyltransferase | ATP + FMN -> PPi + FAD | cytosol | 2.7.7.2 | CMUST_RS09095 | -
GTP 7,8-8,9-dihydrolase (diphosphate-forming) | 3 H2O + GTP -> PPi + Formate + 3 H+ + 2,5-Diamino-6-(5'-phosphoribosylamino)-4-pyrimidineone | cytosol | 3.5.4.25 | CMUST_RS14030 and CMUST_RS09715 | -
2,5-Diamino-6-hydroxy-4-(5-phosphoribosylamino)-pyrimidine 2-aminohydrolase | H2O + H+ + 2,5-Diamino-6-(5'-phosphoribosylamino)-4-pyrimidineone -> NH3 + 5-Amino-6--5-phosphoribosylaminouracil | cytosol | 3.5.4.26 | - | -
5-amino-6-(5-phosphoribitylamino)uracil:NADP+ 1'-oxidoreductase | NADPH + H+ + 5-Amino-6--5-phosphoribosylaminouracil -> NADP + 5-Amino-6--5-phosphoribitylaminouracil | cytosol | 1.1.1.193 | - | -
pyrimidine phosphatase | H2O + 5-Amino-6--5-phosphoribitylaminouracil -> Phosphate + 4--1-D-Ribitylamino-5-aminouracil | cytosol | 3.1.3.-, 3.1.3.104 | - | -

Genes: CMUST_RS14030, CMUST_RS09715, CMUST_RS09095

Subsystem: Riboflavin metabolism